One subsystem of iRno_heart (BonnieDougherty/Cardiotoxicity), a genome-scale metabolic model of an organism or community that the file does not name: 1373 reactions and 318 genes (part 2 of 7).

190. RCR20578
   succinate [cytosol] + sulfite [mitochondrion] <-> succinate [mitochondrion] + sulfite [cytosol]
   Genes: 170943
   Evidence: PMID 14598172, 10585886, 4424886, 4441366, 5099217, 8329439

191. RCR20576
   Pi [cytosol] + succinate [mitochondrion] <-> Pi [mitochondrion] + succinate [cytosol]
   Genes: 170943
   Evidence: PMID 14598172, 10585886, 4424886, 4441366, 5099217, 8329439

192. RCR20579
   malate [cytosol] + sulfite [mitochondrion] <-> malate [mitochondrion] + sulfite [cytosol]
   Genes: 170943
   Evidence: PMID 14598172, 10585886, 4424886, 4441366, 5099217, 8329439

193. RCR20263
   malate [mitochondrion] + Pi [cytosol] <-> malate [cytosol] + Pi [mitochondrion]
   Genes: 170943
   Evidence: PMID 14598172, 10585886, 4424886, 4441366, 5099217, 8329439

194. RCR20626
   malate [cytosol] + thiosulfate [mitochondrion] <-> malate [mitochondrion] + thiosulfate [cytosol]
   Genes: 170943

195. RCR20561
   malate [mitochondrion] + OAA [cytosol] -> malate [cytosol] + OAA [mitochondrion]

196. RCR90191
   sulfite [cytosol] -> sulfite [compartment s]

197. RCR40020
   acetate [compartment s] + AKG [cytosol] <-> acetate [cytosol] + AKG [compartment s]
   Genes: 25027 or 80878 or 29735 or 303772 or 295356 or 65200 or 690212
   Evidence: PMID 12739169

198. RCR20098
   acetate [cytosol] <-> acetate [mitochondrion]
   Genes: 309525 or 287451 or 687808
   Evidence: PMID 11004451, 911815

199. RCR20923
   acetate [cytosol] <-> acetate [Golgi apparatus]
   Genes: 309525 or 287451 or 687808
   Evidence: PMID 15755952

200. RCR40029
   acetate [cytosol] + acetoacetate [compartment s] <-> acetate [compartment s] + acetoacetate [cytosol]
   Genes: 25027 or 80878 or 29735 or 303772 or 295356 or 65200 or 690212
   Evidence: PMID 12739169

201. RCR40031
   2-hydroxybutyrate [cytosol] + acetate [compartment s] <-> 2-hydroxybutyrate [compartment s] + acetate [cytosol]
   Genes: 25027 or 80878 or 29735 or 303772 or 295356 or 65200 or 690212
   Evidence: PMID 12739169

202. RCR40030
   2-hydroxybutyrate [cytosol] + acetoacetate [compartment s] <-> 2-hydroxybutyrate [compartment s] + acetoacetate [cytosol]
   Genes: 25027 or 80878 or 29735 or 303772 or 295356 or 65200 or 690212
   Evidence: PMID 12739169

203. RCR40032
   2-hydroxybutyrate [cytosol] + butyrate [compartment s] <-> 2-hydroxybutyrate [compartment s] + butyrate [cytosol]
   Genes: 25027 or 80878 or 29735 or 303772 or 295356 or 65200 or 690212
   Evidence: PMID 12739169

204. RCR40036
   2-hydroxybutyrate [cytosol] + AKG [compartment s] <-> 2-hydroxybutyrate [compartment s] + AKG [cytosol]
   Genes: 25027 or 80878 or 29735 or 303772 or 295356 or 65200 or 690212
   Evidence: PMID 12739169

205. RCR40042
   (R)-3-hydroxybutanoate [cytosol] + 2-hydroxybutyrate [compartment s] <-> (R)-3-hydroxybutanoate [compartment s] + 2-hydroxybutyrate [cytosol]
   Genes: 25027 or 80878 or 29735 or 303772 or 295356 or 65200 or 690212
   Evidence: PMID 12739169

206. RCR40035
   (R)-3-hydroxybutanoate [cytosol] + AKG [compartment s] <-> (R)-3-hydroxybutanoate [compartment s] + AKG [cytosol]
   Genes: 25027 or 80878 or 29735 or 303772 or 295356 or 65200 or 690212
   Evidence: PMID 12739169

207. RCR40038
   (R)-3-hydroxybutanoate [cytosol] + acetate [compartment s] <-> (R)-3-hydroxybutanoate [compartment s] + acetate [cytosol]
   Genes: 25027 or 80878 or 29735 or 303772 or 295356 or 65200 or 690212
   Evidence: PMID 12739169

208. RCR40040
   (R)-3-hydroxybutanoate [cytosol] + acetoacetate [compartment s] <-> (R)-3-hydroxybutanoate [compartment s] + acetoacetate [cytosol]
   Genes: 25027 or 80878 or 29735 or 303772 or 295356 or 65200 or 690212
   Evidence: PMID 12739169

209. RCR40041
   (R)-3-hydroxybutanoate [cytosol] + butyrate [compartment s] <-> (R)-3-hydroxybutanoate [compartment s] + butyrate [cytosol]
   Genes: 25027 or 80878 or 29735 or 303772 or 295356 or 65200 or 690212
   Evidence: PMID 12739169

210. RCR40050
   (R)-3-hydroxybutanoate [cytosol] + retinoate [compartment s] <-> (R)-3-hydroxybutanoate [compartment s] + retinoate [cytosol]
   Genes: 25027 or 80878 or 29735 or 303772 or 295356 or 65200 or 690212
   Evidence: PMID 12739169

211. RCR40065
   (R)-3-hydroxybutanoate [compartment s] + H+ [compartment s] -> (R)-3-hydroxybutanoate [cytosol] + H+ [cytosol]
   Genes: 25027 or 80878 or 29735 or 303772 or 295356 or 65200 or 690212
   Evidence: PMID 12739169, 18305372, 1408469, 16380372

212. RCR20268
   (R)-3-hydroxybutanoate [cytosol] + H+ [cytosol] -> (R)-3-hydroxybutanoate [mitochondrion] + H+ [mitochondrion]
   Genes: 25027
   Evidence: PMID 12739169, 18305372, 3427918

213. RCR40272
   (R)-3-hydroxybutanoate [cytosol] + L-lactate [compartment s] <-> (R)-3-hydroxybutanoate [compartment s] + L-lactate [cytosol]
   Genes: 25027 or 80878 or 29735 or 303772 or 295356 or 65200 or 690212
   Evidence: PMID 12739169

214. RCR40535
   (R)-3-hydroxybutanoate [cytosol] + propanoate [compartment s] <-> (R)-3-hydroxybutanoate [compartment s] + propanoate [cytosol]
   Genes: 25027 or 80878 or 29735 or 303772 or 295356 or 65200 or 690212
   Evidence: PMID 12739169

215. RCR41467
   (R)-3-hydroxybutanoate [cytosol] + pyruvate [compartment s] <-> (R)-3-hydroxybutanoate [compartment s] + pyruvate [cytosol]
   Genes: 25027 or 80878 or 29735 or 303772 or 295356 or 65200 or 690212
   Evidence: PMID 12739169

216. RCR41474
   (R)-3-hydroxybutanoate [cytosol] + formate [compartment s] <-> (R)-3-hydroxybutanoate [compartment s] + formate [cytosol]
   Genes: 25027 or 80878 or 29735 or 303772 or 295356 or 65200 or 690212
   Evidence: PMID 12739169

217. RCR20583
   formate [cytosol] <-> formate [mitochondrion]
   Genes: 29723
   Evidence: PMID 11300510, 16171773, 18288723, 3768436, 911815

218. RCR20971
   formate [cytosol] <-> formate [endoplasmic reticulum]
   Genes: 29723
   Evidence: PMID 11300510, 16171773, 18288723, 3768436, 911815

219. RCR41457
   acetoacetate [cytosol] + formate [compartment s] <-> acetoacetate [compartment s] + formate [cytosol]
   Genes: 25027 or 80878 or 29735 or 303772 or 295356 or 65200 or 690212
   Evidence: PMID 12739169

220. RCR40033
   acetoacetate [compartment s] + AKG [cytosol] <-> acetoacetate [cytosol] + AKG [compartment s]
   Genes: 25027 or 80878 or 29735 or 303772 or 295356 or 65200 or 690212
   Evidence: PMID 12739169

221. RCR20086
   acetoacetate [cytosol] + H+ [cytosol] -> acetoacetate [mitochondrion] + H+ [mitochondrion]
   Genes: 25027
   Evidence: PMID 12739169, 18305372, 28726, 627555

222. RCR40039
   acetoacetate [cytosol] + butyrate [compartment s] <-> acetoacetate [compartment s] + butyrate [cytosol]
   Genes: 25027 or 80878 or 29735 or 303772 or 295356 or 65200 or 690212
   Evidence: PMID 12739169

223. RCR40045
   acetoacetate [cytosol] + retinoate [compartment s] <-> acetoacetate [compartment s] + retinoate [cytosol]
   Genes: 25027 or 80878 or 29735 or 303772 or 295356 or 65200 or 690212
   Evidence: PMID 12739169

224. RCR40063
   acetoacetate [compartment s] + H+ [compartment s] -> acetoacetate [cytosol] + H+ [cytosol]
   Genes: 25027 or 80878 or 29735 or 303772 or 295356 or 65200 or 690212
   Evidence: PMID 12107270, 12739169, 12829793, 17173541, 17245649, 18305372, 18375207, 8476015, 8557697, 9786900, 10510291, 11101640, 7835905, 9425115, 9508842, 9649795, 9824713

225. RCR40266
   acetoacetate [compartment s] + L-lactate [cytosol] <-> acetoacetate [cytosol] + L-lactate [compartment s]
   Genes: 25027 or 80878 or 29735 or 303772 or 295356 or 65200 or 690212
   Evidence: PMID 12739169

226. RCR40528
   acetoacetate [cytosol] + propanoate [compartment s] <-> acetoacetate [compartment s] + propanoate [cytosol]
   Genes: 25027 or 80878 or 29735 or 303772 or 295356 or 65200 or 690212
   Evidence: PMID 12739169

227. RCR41456
   acetoacetate [cytosol] + pyruvate [compartment s] <-> acetoacetate [compartment s] + pyruvate [cytosol]
   Genes: 25027 or 80878 or 29735 or 303772 or 295356 or 65200 or 690212
   Evidence: PMID 12739169

228. RCR20123
   H+ [cytosol] + pyruvate [cytosol] <-> H+ [compartment p] + pyruvate [compartment p]
   Genes: 25027 or 80878 or 29735 or 303772 or 295356 or 65200 or 690212
   Evidence: PMID 12739169, 18305372, 12705896, 9786900

229. RCR20136
   H+ [cytosol] + pyruvate [cytosol] -> H+ [mitochondrion] + pyruvate [mitochondrion]
   Genes: 171087 or 100359982
   Evidence: PMID 12739169, 18305372, 14598172, 6987111

230. RCR41458
   2-hydroxybutyrate [cytosol] + pyruvate [compartment s] <-> 2-hydroxybutyrate [compartment s] + pyruvate [cytosol]
   Genes: 25027 or 80878 or 29735 or 303772 or 295356 or 65200 or 690212
   Evidence: PMID 12739169

231. RCR40046
   2-hydroxybutyrate [cytosol] + retinoate [compartment s] <-> 2-hydroxybutyrate [compartment s] + retinoate [cytosol]
   Genes: 25027 or 80878 or 29735 or 303772 or 295356 or 65200 or 690212
   Evidence: PMID 12739169

232. RCR40076
   2-hydroxybutyrate [compartment s] + H+ [compartment s] -> 2-hydroxybutyrate [cytosol] + H+ [cytosol]
   Genes: 25027 or 80878 or 29735
   Evidence: PMID 10510291, 11101640, 12739169, 7835905, 8476015, 9425115, 9508842, 9649795, 9786900, 9824713

233. RCR40267
   2-hydroxybutyrate [cytosol] + L-lactate [compartment s] <-> 2-hydroxybutyrate [compartment s] + L-lactate [cytosol]
   Genes: 25027 or 80878 or 29735 or 303772 or 295356 or 65200 or 690212
   Evidence: PMID 12739169

234. RCR40529
   2-hydroxybutyrate [cytosol] + propanoate [compartment s] <-> 2-hydroxybutyrate [compartment s] + propanoate [cytosol]
   Genes: 25027 or 80878 or 29735 or 303772 or 295356 or 65200 or 690212
   Evidence: PMID 12739169

235. RCR41459
   2-hydroxybutyrate [cytosol] + formate [compartment s] <-> 2-hydroxybutyrate [compartment s] + formate [cytosol]
   Genes: 25027 or 80878 or 29735 or 303772 or 295356 or 65200 or 690212
   Evidence: PMID 12739169

236. RCR41462
   formate [cytosol] + pyruvate [compartment s] <-> formate [compartment s] + pyruvate [cytosol]
   Genes: 25027 or 80878 or 29735 or 303772 or 295356 or 65200 or 690212
   Evidence: PMID 12739169

237. RCR41468
   AKG [cytosol] + formate [compartment s] <-> AKG [compartment s] + formate [cytosol]
   Genes: 25027 or 80878 or 29735 or 303772 or 295356 or 65200 or 690212
   Evidence: PMID 12739169

238. RCR40034
   AKG [cytosol] + butyrate [compartment s] <-> AKG [compartment s] + butyrate [cytosol]
   Genes: 25027 or 80878 or 29735 or 303772 or 295356 or 65200 or 690212
   Evidence: PMID 12739169

239. RCR40047
   AKG [cytosol] + retinoate [compartment s] <-> AKG [compartment s] + retinoate [cytosol]
   Genes: 25027 or 80878 or 29735 or 303772 or 295356 or 65200 or 690212
   Evidence: PMID 12739169

240. RCR40268
   AKG [cytosol] + L-lactate [compartment s] <-> AKG [compartment s] + L-lactate [cytosol]
   Genes: 25027 or 80878 or 29735 or 303772 or 295356 or 65200 or 690212
   Evidence: PMID 12739169

241. RCR40530
   AKG [cytosol] + propanoate [compartment s] <-> AKG [compartment s] + propanoate [cytosol]
   Genes: 25027 or 80878 or 29735 or 303772 or 295356 or 65200 or 690212
   Evidence: PMID 12739169

242. RCR41460
   AKG [cytosol] + pyruvate [compartment s] <-> AKG [compartment s] + pyruvate [cytosol]
   Genes: 25027 or 80878 or 29735 or 303772 or 295356 or 65200 or 690212
   Evidence: PMID 12739169

243. RCR41461
   acetate [cytosol] + pyruvate [compartment s] <-> acetate [compartment s] + pyruvate [cytosol]
   Genes: 25027 or 80878 or 29735 or 303772 or 295356 or 65200 or 690212
   Evidence: PMID 12739169

244. RCR40037
   acetate [cytosol] + butyrate [compartment s] <-> acetate [compartment s] + butyrate [cytosol]
   Genes: 25027 or 80878 or 29735 or 303772 or 295356 or 65200 or 690212
   Evidence: PMID 12739169

245. RCR40048
   acetate [cytosol] + retinoate [compartment s] <-> acetate [compartment s] + retinoate [cytosol]
   Genes: 25027 or 80878 or 29735 or 303772 or 295356 or 65200 or 690212
   Evidence: PMID 12739169

246. RCR40062
   acetate [compartment s] + H+ [compartment s] -> acetate [cytosol] + H+ [cytosol]
   Genes: 25027 or 80878 or 29735 or 303772 or 295356 or 65200 or 690212
   Evidence: PMID 12107270, 12739169, 12829793, 17173541, 17245649, 18305372, 18375207, 8476015, 8557697, 9651205, 9786900

247. RCR40269
   acetate [compartment s] + L-lactate [cytosol] <-> acetate [cytosol] + L-lactate [compartment s]
   Genes: 25027 or 80878 or 29735 or 303772 or 295356 or 65200 or 690212
   Evidence: PMID 12739169

248. RCR40531
   acetate [cytosol] + propanoate [compartment s] <-> acetate [compartment s] + propanoate [cytosol]
   Genes: 25027 or 80878 or 29735 or 303772 or 295356 or 65200 or 690212
   Evidence: PMID 12739169

249. RCR41469
   acetate [cytosol] + formate [compartment s] <-> acetate [compartment s] + formate [cytosol]
   Genes: 25027 or 80878 or 29735 or 303772 or 295356 or 65200 or 690212
   Evidence: PMID 12739169

250. RCR41470
   formate [cytosol] + propanoate [compartment s] <-> formate [compartment s] + propanoate [cytosol]
   Genes: 25027 or 80878 or 29735 or 303772 or 295356 or 65200 or 690212
   Evidence: PMID 12739169

251. RCR41471
   formate [compartment s] + L-lactate [cytosol] <-> formate [cytosol] + L-lactate [compartment s]
   Genes: 25027 or 80878 or 29735 or 303772 or 295356 or 65200 or 690212
   Evidence: PMID 12739169

252. RCR41472
   butyrate [cytosol] + formate [compartment s] <-> butyrate [compartment s] + formate [cytosol]
   Genes: 25027 or 80878 or 29735 or 303772 or 295356 or 65200 or 690212
   Evidence: PMID 12739169

253. RCR40028
   butyrate [compartment s] <-> butyrate [cytosol]
   Genes: 24360 or 25598 or 79131 or 140868 or 25440 or 80841 or 94172 or 29184 or 311839 or 64822 or 499570 or 295219 or 79451 or 291582 or 100910486 or 499985

254. RCR40049
   butyrate [cytosol] + retinoate [compartment s] <-> butyrate [compartment s] + retinoate [cytosol]
   Genes: 25027 or 80878 or 29735 or 303772 or 295356 or 65200 or 690212
   Evidence: PMID 12739169

255. RCR40270
   butyrate [compartment s] + L-lactate [cytosol] <-> butyrate [cytosol] + L-lactate [compartment s]
   Genes: 25027 or 80878 or 29735 or 303772 or 295356 or 65200 or 690212
   Evidence: PMID 12739169

256. RCR40533
   butyrate [cytosol] + propanoate [compartment s] <-> butyrate [compartment s] + propanoate [cytosol]
   Genes: 25027 or 80878 or 29735 or 303772 or 295356 or 65200 or 690212
   Evidence: PMID 12739169

257. RCR41465
   butyrate [cytosol] + pyruvate [compartment s] <-> butyrate [compartment s] + pyruvate [cytosol]
   Genes: 25027 or 80878 or 29735 or 303772 or 295356 or 65200 or 690212
   Evidence: PMID 12739169

258. RCR41463
   propanoate [cytosol] + pyruvate [compartment s] <-> propanoate [compartment s] + pyruvate [cytosol]
   Genes: 25027 or 80878 or 29735 or 303772 or 295356 or 65200 or 690212
   Evidence: PMID 12739169

259. RCR40532
   L-lactate [cytosol] + propanoate [compartment s] <-> L-lactate [compartment s] + propanoate [cytosol]
   Genes: 25027 or 80878 or 29735 or 303772 or 295356 or 65200 or 690212
   Evidence: PMID 12739169

260. RCR40265
   H+ [compartment s] + L-lactate [compartment s] -> H+ [cytosol] + L-lactate [cytosol]
   Genes: 25027 or 80878 or 29735 or 303772 or 295356 or 65200 or 690212
   Evidence: PMID 12739169, 18305372

261. RCR20299
   H+ [cytosol] + L-lactate [cytosol] <-> H+ [compartment p] + L-lactate [compartment p]
   Genes: 25027
   Evidence: PMID 12739169, 18305372

262. RCR20598
   H+ [cytosol] + L-lactate [cytosol] -> H+ [mitochondrion] + L-lactate [mitochondrion]
   Genes: 25027
   Evidence: PMID 12811560, 18305372

263. RCR40271
   L-lactate [cytosol] + retinoate [compartment s] <-> L-lactate [compartment s] + retinoate [cytosol]
   Genes: 25027 or 80878 or 29735 or 303772 or 295356 or 65200 or 690212
   Evidence: PMID 12739169

264. RCR41464
   L-lactate [cytosol] + pyruvate [compartment s] <-> L-lactate [compartment s] + pyruvate [cytosol]
   Genes: 25027 or 80878 or 29735 or 303772 or 295356 or 65200 or 690212
   Evidence: PMID 12739169

265. RCR41466
   pyruvate [cytosol] + retinoate [compartment s] <-> pyruvate [compartment s] + retinoate [cytosol]
   Genes: 25027 or 80878 or 29735 or 303772 or 295356 or 65200 or 690212
   Evidence: PMID 12739169

266. RCR40978
   H+ [compartment s] + pyruvate [compartment s] -> H+ [cytosol] + pyruvate [cytosol]
   Genes: 25027 or 80878 or 29735 or 303772 or 295356 or 65200 or 690212
   Evidence: PMID 12739169, 18305372, 10510291, 11101640, 7835905, 8476015, 9425115, 9508842, 9649795, 9786900, 9824713

267. RCR40053
   retinoate [cytosol] <-> retinoate [compartment s]
   Evidence: PMID 8630327

268. RCR40534
   propanoate [cytosol] + retinoate [compartment s] <-> propanoate [compartment s] + retinoate [cytosol]
   Genes: 25027 or 80878 or 29735 or 303772 or 295356 or 65200 or 690212
   Evidence: PMID 12739169

269. RCR41473
   formate [cytosol] + retinoate [compartment s] <-> formate [compartment s] + retinoate [cytosol]
   Genes: 25027 or 80878 or 29735 or 303772 or 295356 or 65200 or 690212
   Evidence: PMID 12739169

270. RCR41574
   2 chloride [compartment s] + formate [cytosol] -> 2 chloride [cytosol] + formate [compartment s]
   Genes: 301010
   Evidence: PMID 12759755

271. RCR20044
   GSH [cytosol] <-> GSH [endoplasmic reticulum]

272. RCR20265
   GSH [cytosol] + Pi [mitochondrion] <-> GSH [mitochondrion] + Pi [cytosol]
   Genes: 170943
   Evidence: PMID 15845418, 16600197, 9639574

273. RCR40228
   ATP [cytosol] + GSH [cytosol] + H2O [cytosol] -> ADP [cytosol] + GSH [compartment s] + Pi [cytosol]
   Genes: 116721

274. RCR41607
   alanine [compartment s] + chloride [compartment s] + 2 Na+ [compartment s] -> alanine [cytosol] + chloride [cytosol] + 2 Na+ [cytosol]
   Genes: 116509 or 298340

275. RCR41609
   chloride [compartment s] + histidine [compartment s] + 2 Na+ [compartment s] -> chloride [cytosol] + histidine [cytosol] + 2 Na+ [cytosol]
   Genes: 116509 or 298340

276. RCR20107
   H+ [cytosol] + histidine [cytosol] + ornithine [mitochondrion] -> H+ [mitochondrion] + histidine [mitochondrion] + ornithine [cytosol]
   Genes: 306574 or 291640
   Evidence: PMID 14598172

277. RCR20108
   H+ [cytosol] + histidine [mitochondrion] + ornithine [cytosol] -> H+ [mitochondrion] + histidine [cytosol] + ornithine [mitochondrion]
   Genes: 306574 or 291640
   Evidence: PMID 14598172

278. RCR41332
   glycine [compartment s] + histidine [cytosol] + Na+ [compartment s] -> glycine [cytosol] + histidine [compartment s] + Na+ [cytosol]
   Genes: 307811
   Evidence: PMID 14770309, 14770310

279. RCR41040
   glycine [cytosol] + methionine [compartment s] <-> glycine [compartment s] + methionine [cytosol]
   Genes: 50719
   Evidence: PMID 14770309, 14770310

280. RCR41041
   glycine [cytosol] + leucine [compartment s] <-> glycine [compartment s] + leucine [cytosol]
   Genes: 50719
   Evidence: PMID 14770309, 14770310

281. RCR41042
   glycine [cytosol] + isoleucine [compartment s] <-> glycine [compartment s] + isoleucine [cytosol]
   Genes: 50719
   Evidence: PMID 14770309, 14770310

282. RCR41090
   glutamine [cytosol] + glycine [compartment s] + Na+ [compartment s] -> glutamine [compartment s] + glycine [cytosol] + Na+ [cytosol]
   Genes: 50719 or 307811
   Evidence: PMID 14770309, 14770310

283. RCR40498
   glutamine [cytosol] + valine [compartment s] <-> glutamine [compartment s] + valine [cytosol]
   Genes: 50719
   Evidence: PMID 14770309, 14770310

284. RCR40500
   glutamine [cytosol] + homoserine [compartment s] <-> glutamine [compartment s] + homoserine [cytosol]
   Genes: 50719
   Evidence: PMID 14770309, 14770310

285. RCR41005
   glutamine [compartment s] + Na+ [compartment s] -> glutamine [cytosol] + Na+ [cytosol]
   Genes: 170567 or 29642 or 170573 or 282712 or 664630 or 292657 or 298340
   Evidence: PMID 12845534, 10823827, 11452978, 15632147

286. RCR20088
   glutamine [cytosol] + H+ [cytosol] -> glutamine [mitochondrion] + H+ [mitochondrion]
   Evidence: PMID 11004451, 2015813

287. RCR41046
   glutamine [cytosol] + methionine [compartment s] <-> glutamine [compartment s] + methionine [cytosol]
   Genes: 50719
   Evidence: PMID 14770309, 14770310

288. RCR41047
   glutamine [cytosol] + leucine [compartment s] <-> glutamine [compartment s] + leucine [cytosol]
   Genes: 50719
   Evidence: PMID 14770309, 14770310

289. RCR41048
   glutamine [cytosol] + isoleucine [compartment s] <-> glutamine [compartment s] + isoleucine [cytosol]
   Genes: 50719
   Evidence: PMID 14770309, 14770310

290. RCR41119
   glutamine [compartment s] + glycine [cytosol] + Na+ [compartment s] -> glutamine [cytosol] + glycine [compartment s] + Na+ [cytosol]
   Genes: 50719 or 307811
   Evidence: PMID 14770309, 14770310

291. RCR41136
   glutamine [cytosol] + Na+ [compartment s] + serine [compartment s] -> glutamine [compartment s] + Na+ [cytosol] + serine [cytosol]
   Genes: 292657 or 307811
   Evidence: PMID 14770309, 14770310

292. RCR41121
   glutamine [compartment s] + Na+ [compartment s] + serine [cytosol] -> glutamine [cytosol] + Na+ [cytosol] + serine [compartment s]
   Genes: 292657 or 307811
   Evidence: PMID 14770309, 14770310

293. RCR41151
   glutamine [cytosol] + methionine [compartment s] + Na+ [compartment s] -> glutamine [compartment s] + methionine [cytosol] + Na+ [cytosol]
   Genes: 50719 or 307811
   Evidence: PMID 14770309, 14770310

294. RCR41122
   glutamine [compartment s] + methionine [cytosol] + Na+ [compartment s] -> glutamine [cytosol] + methionine [compartment s] + Na+ [cytosol]
   Genes: 50719 or 307811
   Evidence: PMID 14770309, 14770310

295. RCR41166
   glutamine [cytosol] + Na+ [compartment s] + tryptophan [compartment s] -> glutamine [compartment s] + Na+ [cytosol] + tryptophan [cytosol]
   Genes: 50719 or 307811
   Evidence: PMID 14770309, 14770310

296. RCR41123
   glutamine [compartment s] + Na+ [compartment s] + tryptophan [cytosol] -> glutamine [cytosol] + Na+ [cytosol] + tryptophan [compartment s]
   Genes: 50719 or 307811
   Evidence: PMID 14770309, 14770310

297. RCR41181
   glutamine [cytosol] + Na+ [compartment s] + phenylalanine [compartment s] -> glutamine [compartment s] + Na+ [cytosol] + phenylalanine [cytosol]
   Genes: 307811
   Evidence: PMID 14770309, 14770310

298. RCR41124
   glutamine [compartment s] + Na+ [compartment s] + phenylalanine [cytosol] -> glutamine [cytosol] + Na+ [cytosol] + phenylalanine [compartment s]
   Genes: 50719 or 307811
   Evidence: PMID 14770309, 14770310

299. RCR41196
   glutamine [cytosol] + Na+ [compartment s] + tyrosine [compartment s] -> glutamine [compartment s] + Na+ [cytosol] + tyrosine [cytosol]
   Genes: 307811
   Evidence: PMID 14770309, 14770310

300. RCR41125
   glutamine [compartment s] + Na+ [compartment s] + tyrosine [cytosol] -> glutamine [cytosol] + Na+ [cytosol] + tyrosine [compartment s]
   Genes: 50719 or 307811
   Evidence: PMID 14770309, 14770310

301. RCR41211
   cysteine [compartment s] + glutamine [cytosol] + Na+ [compartment s] -> cysteine [cytosol] + glutamine [compartment s] + Na+ [cytosol]
   Genes: 305540 or 292657 or 307811
   Evidence: PMID 14770309, 14770310

302. RCR40068
   cysteine [cytosol] + serine [compartment s] <-> cysteine [compartment s] + serine [cytosol]
   Genes: 50719
   Evidence: PMID 14770309, 14770310

303. RCR40066
   cysteine [compartment s] -> cysteine [cytosol]
   Genes: 50567 or 50719 or 84551 or 155205 or 29485 or 64554 or 83509 or 287532 or 25648 or 114518 or 311168
   Evidence: PMID 12930836, 16288981, 911815, 10049700, 10574970, 11389679, 11557028, 11564694, 12824232, 14574404

304. RCR40069
   cysteine [cytosol] + tyrosine [compartment s] <-> cysteine [compartment s] + tyrosine [cytosol]
   Genes: 50719
   Evidence: PMID 14770309, 14770310

305. RCR40122
   cysteine [cytosol] + proline [compartment s] <-> cysteine [compartment s] + proline [cytosol]
   Genes: 50719
   Evidence: PMID 14770309, 14770310

306. RCR40156
   cysteine [cytosol] + homoserine [compartment s] <-> cysteine [compartment s] + homoserine [cytosol]
   Genes: 50719
   Evidence: PMID 14770309, 14770310

307. RCR40239
   cysteine [cytosol] + phenylalanine [compartment s] <-> cysteine [compartment s] + phenylalanine [cytosol]
   Genes: 50719 or 313210
   Evidence: PMID 14770309, 14770310

308. RCR40245
   cysteine [cytosol] + valine [compartment s] <-> cysteine [compartment s] + valine [cytosol]
   Genes: 50719
   Evidence: PMID 14770309, 14770310

309. RCR40505
   cysteine [cytosol] + tryptophan [compartment s] <-> cysteine [compartment s] + tryptophan [cytosol]
   Genes: 50719
   Evidence: PMID 14770309, 14770310

310. RCR40513
   cysteine [cytosol] + threonine [compartment s] <-> cysteine [compartment s] + threonine [cytosol]
   Genes: 50719
   Evidence: PMID 14770309, 14770310

311. RCR41055
   cysteine [cytosol] + methionine [compartment s] <-> cysteine [compartment s] + methionine [cytosol]
   Genes: 50719
   Evidence: PMID 14770309, 14770310

312. RCR41070
   cysteine [cytosol] + isoleucine [compartment s] <-> cysteine [compartment s] + isoleucine [cytosol]
   Genes: 50719
   Evidence: PMID 14770309, 14770310

313. RCR41209
   cysteine [compartment s] + glycine [cytosol] + Na+ [compartment s] -> cysteine [cytosol] + glycine [compartment s] + Na+ [cytosol]
   Genes: 307811
   Evidence: PMID 14770309, 14770310

314. RCR41096
   cysteine [cytosol] + glycine [compartment s] + Na+ [compartment s] -> cysteine [compartment s] + glycine [cytosol] + Na+ [cytosol]
   Genes: 50719 or 307811
   Evidence: PMID 14770309, 14770310

315. RCR41212
   cysteine [compartment s] + Na+ [compartment s] + serine [cytosol] -> cysteine [cytosol] + Na+ [cytosol] + serine [compartment s]
   Genes: 305540 or 292657 or 307811
   Evidence: PMID 14770309, 14770310

316. RCR41126
   cysteine [cytosol] + glutamine [compartment s] + Na+ [compartment s] -> cysteine [compartment s] + glutamine [cytosol] + Na+ [cytosol]
   Genes: 292657 or 307811
   Evidence: PMID 14770309, 14770310

317. RCR41213
   cysteine [compartment s] + methionine [cytosol] + Na+ [compartment s] -> cysteine [cytosol] + methionine [compartment s] + Na+ [cytosol]
   Genes: 307811
   Evidence: PMID 14770309, 14770310

318. RCR41141
   cysteine [cytosol] + Na+ [compartment s] + serine [compartment s] -> cysteine [compartment s] + Na+ [cytosol] + serine [cytosol]
   Genes: 305540 or 292657 or 307811
   Evidence: PMID 14770309, 14770310

319. RCR41214
   cysteine [compartment s] + Na+ [compartment s] + tryptophan [cytosol] -> cysteine [cytosol] + Na+ [cytosol] + tryptophan [compartment s]
   Genes: 307811
   Evidence: PMID 14770309, 14770310

320. RCR41156
   cysteine [cytosol] + methionine [compartment s] + Na+ [compartment s] -> cysteine [compartment s] + methionine [cytosol] + Na+ [cytosol]
   Genes: 50719 or 307811
   Evidence: PMID 14770309, 14770310

321. RCR41215
   cysteine [compartment s] + Na+ [compartment s] + phenylalanine [cytosol] -> cysteine [cytosol] + Na+ [cytosol] + phenylalanine [compartment s]
   Genes: 307811
   Evidence: PMID 14770309, 14770310

322. RCR41171
   cysteine [cytosol] + Na+ [compartment s] + tryptophan [compartment s] -> cysteine [compartment s] + Na+ [cytosol] + tryptophan [cytosol]
   Genes: 50719 or 307811
   Evidence: PMID 14770309, 14770310

323. RCR41216
   cysteine [compartment s] + Na+ [compartment s] + tyrosine [cytosol] -> cysteine [cytosol] + Na+ [cytosol] + tyrosine [compartment s]
   Genes: 307811
   Evidence: PMID 14770309, 14770310

324. RCR41186
   cysteine [cytosol] + Na+ [compartment s] + phenylalanine [compartment s] -> cysteine [compartment s] + Na+ [cytosol] + phenylalanine [cytosol]
   Genes: 307811
   Evidence: PMID 14770309, 14770310

325. RCR41217
   cysteine [compartment s] + leucine [cytosol] + Na+ [compartment s] -> cysteine [cytosol] + leucine [compartment s] + Na+ [cytosol]
   Genes: 307811
   Evidence: PMID 14770309, 14770310

326. RCR41201
   cysteine [cytosol] + Na+ [compartment s] + tyrosine [compartment s] -> cysteine [compartment s] + Na+ [cytosol] + tyrosine [cytosol]
   Genes: 307811
   Evidence: PMID 14770309, 14770310

327. RCR41218
   cysteine [compartment s] + Na+ [compartment s] + proline [cytosol] -> cysteine [cytosol] + Na+ [cytosol] + proline [compartment s]
   Genes: 307811
   Evidence: PMID 14770309, 14770310

328. RCR41232
   cysteine [cytosol] + leucine [compartment s] + Na+ [compartment s] -> cysteine [compartment s] + leucine [cytosol] + Na+ [cytosol]
   Genes: 307811
   Evidence: PMID 14770309, 14770310

329. RCR41220
   cysteine [compartment s] + Na+ [compartment s] + valine [cytosol] -> cysteine [cytosol] + Na+ [cytosol] + valine [compartment s]
   Genes: 307811
   Evidence: PMID 14770309, 14770310

330. RCR41247
   cysteine [cytosol] + Na+ [compartment s] + proline [compartment s] -> cysteine [compartment s] + Na+ [cytosol] + proline [cytosol]
   Genes: 307811
   Evidence: PMID 14770309, 14770310

331. RCR41221
   cysteine [compartment s] + Na+ [compartment s] + threonine [cytosol] -> cysteine [cytosol] + Na+ [cytosol] + threonine [compartment s]
   Genes: 305540 or 292657 or 310392 or 307811
   Evidence: PMID 14770309, 14770310

332. RCR41277
   cysteine [cytosol] + Na+ [compartment s] + valine [compartment s] -> cysteine [compartment s] + Na+ [cytosol] + valine [cytosol]
   Genes: 307811
   Evidence: PMID 14770309, 14770310

333. RCR41222
   cysteine [compartment s] + homoserine [cytosol] + Na+ [compartment s] -> cysteine [cytosol] + homoserine [compartment s] + Na+ [cytosol]
   Genes: 307811
   Evidence: PMID 14770309, 14770310

334. RCR41292
   cysteine [cytosol] + Na+ [compartment s] + threonine [compartment s] -> cysteine [compartment s] + Na+ [cytosol] + threonine [cytosol]
   Genes: 305540 or 292657 or 307811
   Evidence: PMID 14770309, 14770310

335. RCR41223
   cysteine [compartment s] + isoleucine [cytosol] + Na+ [compartment s] -> cysteine [cytosol] + isoleucine [compartment s] + Na+ [cytosol]
   Genes: 307811
   Evidence: PMID 14770309, 14770310

336. RCR41307
   cysteine [cytosol] + homoserine [compartment s] + Na+ [compartment s] -> cysteine [compartment s] + homoserine [cytosol] + Na+ [cytosol]
   Genes: 307811
   Evidence: PMID 14770309, 14770310

337. RCR41369
   cysteine [compartment s] + lysine [cytosol] + Na+ [compartment s] -> cysteine [cytosol] + lysine [compartment s] + Na+ [cytosol]
   Genes: 307811
   Evidence: PMID 14770309, 14770310

338. RCR41322
   cysteine [cytosol] + isoleucine [compartment s] + Na+ [compartment s] -> cysteine [compartment s] + isoleucine [cytosol] + Na+ [cytosol]
   Genes: 307811
   Evidence: PMID 14770309, 14770310

339. RCR41370
   arginine [cytosol] + cysteine [compartment s] + Na+ [compartment s] -> arginine [compartment s] + cysteine [cytosol] + Na+ [cytosol]
   Genes: 307811
   Evidence: PMID 14770309, 14770310

340. RCR41439
   cysteine [cytosol] + histidine [compartment s] -> cysteine [compartment s] + histidine [cytosol]
   Genes: 116726 and 29484 and 307811
   Evidence: PMID 14770309, 14770310

341. RCR41371
   cysteine [compartment s] + Na+ [compartment s] + ornithine [cytosol] -> cysteine [cytosol] + Na+ [cytosol] + ornithine [compartment s]
   Genes: 307811
   Evidence: PMID 14770309, 14770310

342. RCR41372
   cysteine [compartment s] + histidine [cytosol] + Na+ [compartment s] -> cysteine [cytosol] + histidine [compartment s] + Na+ [cytosol]
   Genes: 307811
   Evidence: PMID 14770309, 14770310

343. RCR41436
   histidine [compartment s] + tryptophan [cytosol] -> histidine [cytosol] + tryptophan [compartment s]
   Genes: 116726 and 29484 and 307811
   Evidence: PMID 14770309, 14770310

344. RCR41337
   alanine [compartment s] + histidine [cytosol] + Na+ [compartment s] -> alanine [cytosol] + histidine [compartment s] + Na+ [cytosol]
   Genes: 307811
   Evidence: PMID 14770309, 14770310

345. RCR41440
   histidine [compartment s] + leucine [cytosol] -> histidine [cytosol] + leucine [compartment s]
   Genes: 116726 and 29484 and 307811
   Evidence: PMID 14770309, 14770310

346. RCR41342
   glutamine [compartment s] + histidine [cytosol] + Na+ [compartment s] -> glutamine [cytosol] + histidine [compartment s] + Na+ [cytosol]
   Genes: 307811
   Evidence: PMID 14770309, 14770310

347. RCR41226
   glutamine [cytosol] + leucine [compartment s] + Na+ [compartment s] -> glutamine [compartment s] + leucine [cytosol] + Na+ [cytosol]
   Genes: 307811
   Evidence: PMID 14770309, 14770310

348. RCR41127
   glutamine [compartment s] + leucine [cytosol] + Na+ [compartment s] -> glutamine [cytosol] + leucine [compartment s] + Na+ [cytosol]
   Genes: 50719 or 307811
   Evidence: PMID 14770309, 14770310

349. RCR41241
   glutamine [cytosol] + Na+ [compartment s] + proline [compartment s] -> glutamine [compartment s] + Na+ [cytosol] + proline [cytosol]
   Genes: 307811
   Evidence: PMID 14770309, 14770310

350. RCR41128
   glutamine [compartment s] + Na+ [compartment s] + proline [cytosol] -> glutamine [cytosol] + Na+ [cytosol] + proline [compartment s]
   Genes: 50719 or 307811
   Evidence: PMID 14770309, 14770310

351. RCR41271
   glutamine [cytosol] + Na+ [compartment s] + valine [compartment s] -> glutamine [compartment s] + Na+ [cytosol] + valine [cytosol]
   Genes: 307811
   Evidence: PMID 14770309, 14770310

352. RCR41130
   glutamine [compartment s] + Na+ [compartment s] + valine [cytosol] -> glutamine [cytosol] + Na+ [cytosol] + valine [compartment s]
   Genes: 50719 or 307811
   Evidence: PMID 14770309, 14770310

353. RCR41286
   glutamine [cytosol] + Na+ [compartment s] + threonine [compartment s] -> glutamine [compartment s] + Na+ [cytosol] + threonine [cytosol]
   Genes: 292657 or 307811
   Evidence: PMID 14770309, 14770310

354. RCR41131
   glutamine [compartment s] + Na+ [compartment s] + threonine [cytosol] -> glutamine [cytosol] + Na+ [cytosol] + threonine [compartment s]
   Genes: 292657 or 307811
   Evidence: PMID 14770309, 14770310

355. RCR41301
   glutamine [cytosol] + homoserine [compartment s] + Na+ [compartment s] -> glutamine [compartment s] + homoserine [cytosol] + Na+ [cytosol]
   Genes: 307811
   Evidence: PMID 14770309, 14770310

356. RCR41132
   glutamine [compartment s] + homoserine [cytosol] + Na+ [compartment s] -> glutamine [cytosol] + homoserine [compartment s] + Na+ [cytosol]
   Genes: 50719 or 307811
   Evidence: PMID 14770309, 14770310

357. RCR41316
   glutamine [cytosol] + isoleucine [compartment s] + Na+ [compartment s] -> glutamine [compartment s] + isoleucine [cytosol] + Na+ [cytosol]
   Genes: 307811
   Evidence: PMID 14770309, 14770310

358. RCR41133
   glutamine [compartment s] + isoleucine [cytosol] + Na+ [compartment s] -> glutamine [cytosol] + isoleucine [compartment s] + Na+ [cytosol]
   Genes: 50719 or 307811
   Evidence: PMID 14770309, 14770310

359. RCR40999
   isoleucine [cytosol] <-> isoleucine [compartment s]
   Genes: 50567 or 50719 or 84551 or 155205 or 29485 or 64554 or 83509 or 287532 or 25648 or 311168
   Evidence: PMID 12930836, 16288981, 911815, 10049700, 10574970, 11389679, 11557028, 11564694, 12824232, 14574404

360. RCR41051
   isoleucine [cytosol] + serine [compartment s] <-> isoleucine [compartment s] + serine [cytosol]
   Genes: 50719
   Evidence: PMID 14770309, 14770310

Subsystem: Transport